Nitrogen Metabolism (SMP0386084)

Organism: Dialister succinatiphilus YIT 11850
Category: Metabolite Pathway / Metabolic
Propagated by homology from SMP0000778

Description:
Nitrogen and nitrogen cycle play an important role in biological process for many microorganisms as catalyzing different reactions. For example, nitrate reduction is used for conversion into ammonia and denitrification, where denitrification is an important cellular respiration process. Nitrogenase enzyme in prokaryotes can fix the atmospheric nitrogen by catalyzing nitrogen fixation (i.e. reduction of nitrogen to ammonia). Nitrate can be introduced into the cytoplasm through a nitrate:nitrite antiporter NarK or a nitrate/nitrite transporter NarU. Nitrate is then reduced by a nitrate reductase resulting in the release of water, an acceptor, and a nitrite. Nitrite can also be introduced into the cytoplasm through a nitrate:nitrite antiporter NarK. Nitrite can be reduced by an NADPH-dependent nitrite reductase resulting in water, NAD, and ammonia. Nitrite can interact with a hydrogen ion and ferrocytochrome c through a cytochrome c-552 ferricytochrome resulting in the release of ferricytochrome c, water, and ammonia. Another process by which ammonia is produced is by a reversible reaction of hydroxylamine with a reduced acceptor through a hydroxylamine reductase. This results in an acceptor, water, and ammonia. Water and carbon dioxide react through a carbonate dehydratase resulting in carbamic acid. This compound reacts spontaneously with hydrogen ion resulting in the release of carbon dioxide and ammonia. Carbon dioxide can interact with water through a carbonic anhydrase resulting in hydrogen carbonate. This compound interacts with cyanate and hydrogen ion through a cyanate hydratase resulting in a carbamic acid. Ammonia can be metabolized by reacting with L-glutamine and ATP-driven glutamine synthetase resulting in ADP, phosphate, and L-glutamine. The latter compound reacts with oxoglutaric acid and hydrogen ion through an NADPH-dependent glutamate synthase resulting in the release of NADP and L-glutamic acid. L-Glutamic acid reacts with water through an NADP-specific glutamate dehydrogenase resulting in the release of oxoglutaric acid, NADPH, hydrogen ion, and ammonia.